A KEGG organism pathway
Organism: Streptomyces malaysiensis subsp. malaysiensis CGMCC0516 (Prokaryotes > Bacteria > Actinomycetota > Streptomyces)
Projected from a reference pathway through KEGG orthologs, so not all of it need apply to this organism.
Only part of this genome's gene assignments is listed here.

Reactions:
Decaprenol phosphate + UDP-N-acetyl-D-glucosamine => GlcNAc-pyrophosphoryldecaprenol. UDP-N-acetyl-D-glucosamine + Decaprenol phosphate <=> UMP + GlcNAc-pyrophosphoryldecaprenol (R12075, EC 2.7.8.35). Catalysed by UDP-GlcNAc:undecaprenyl-phosphate/decaprenyl-phosphate GlcNAc-1-phosphate transferase: BV401_30380.
AGP + Trehalose monomycolate => mAGP. Trehalose monomycolate + AGP <=> alpha,alpha-Trehalose + mAGP (R13278, EC 2.3.1.-). Catalysed by diacylglycerol O-acyltransferase / trehalose O-mycolyltransferase / mycolyltransferase Ag85: BV401_25575.

The pathway described above: Arabinogalactan biosynthesis - Mycobacterium - Streptomyces malaysiensis subsp. malaysiensis CGMCC0516
KEGG pathway sauo00572
Class: Metabolism > Glycan biosynthesis and metabolism

Just like lipoarabinomannan (map00571), arabinogalactan (AG) is a major heteropolysaccharide found on the mycobacterium cell wall. AG consists of a linear galactan chain of galactofuranosyl (Galf) residues covalently connected to peptidoglycan (PG), with branches of three similar arabinan chains comprising arabinofuranosyl (Araf) residues. The non-reducing ends of arabinans are often covalently attached to the long fatty acids of mycolic acids. Thus, the covalently linked network of PG and mycolylated AG, termed the mycolyl-arabinogalactan-peptidoglycan (mAGP) complex, forms an exceptionally robust cell wall and provides a permeability barrier to antibiotics.
